Isolated in Homo sapiens
Subsystem of blankName (saracardoso/Metabolic_Models), a genome-scale metabolic model of Homo sapiens. It holds 21 reactions and 474 genes.

reaction | equation | compartment | EC | gene rule | PMID
MAR08643 | cocaine + H2O → benzoate + ecgonine-methyl ester + H+ | cytosol | 3.1.1.1, 3.1.1.84, 3.1.1.56 | CES5A or CES3 or CES2 or CES1 | - Closed in the default model.
MAR08645 | cocaine + H2O → benzoate + ecgonine-methyl ester + H+ | endoplasmic reticulum | 3.1.1.84 | CES2 | -
MAR09465 | H2O + isomaltose → 2 glucose | extracellular | 3.2.1.10 | SI | 17194452 Closed in the default model.
MAR09474 | hippurate + SAM → H+ + O-methylhippurate + SAH | cytosol | 2.1.1.6 | COMT or LRRC51 or TOMT | 4436409
MAR09483 | 2 H2O + kinetensin → kinetensin 1-3 + kinetensin 4-8 + leucine | extracellular | 3.4.21.59 | TPSD1 or TPSAB1 or TPSB2 | 1800960
MAR09801 | GTP + L-hydroxylysine ⇌ GDP + 5-Phosphonooxy-L-lysine | cytosol | 2.7.1.81 | HYKK | -
MAR09807 | H2O + 5-Phosphonooxy-L-lysine → 2-aminoadipate 6-semialdehyde + H+ + NH3 + Pi | cytosol | 4.2.3.134 | PHYKPL | -
MAR09556 | H2O + lactose-6-phosphate → lactose + Pi | extracellular | 3.2.1.23 | LCT and GLB1L and GLB1 and TMPPE | 3109378 Closed in the default model.
MAR09561 | H2O + retinyl palmitate → H+ + palmitate + retinol | extracellular | - | CLPS | 10769148, 8017323
MAR09571 | gamma-glutamyl-beta-cyanoalanine + H2O → glutamate + H+ + L-3-cyanoalanine | extracellular | 2.3.2.2 | GGT5 or GGT1 or GGTLC2 or GGT7 or GGT2P or GGT6 or GGTLC3 | 1968061 Closed in the default model.
MAR09572 | glutamate + 2 H+ + L-3-cyanoalanine → CO2 + gamma-glutamyl-3-aminopropiononitrile + H2O | extracellular | 2.3.2.2 | GGT5 or GGT1 or GGTLC2 or GGT7 or GGT2P or GGT6 or GGTLC3 | 1968061 Closed in the default model.
Formation of Alanylalanine | ATP + 2 D-alanine → ADP + H+ + Pi + D-alanyl-D-alanine | cytosol | 6.3.2.4 | - | -
Hydrolysis of Alanylalanine | H2O + D-alanyl-D-alanine ⇌ 2 alanine | cytosol | - | CNDP2 or CNDP1 | 6993048, 4652039, 4919261, 20178671, 12473676
MAR09488 | 2 [phosphorylase B] + 4 ATP → [phosphorylase A] + 4 ADP | cytosol | 2.7.11.19 | (PHKA1 and PHKB and PHKG1) or PHKA2 or CALM2 or PHKG2 or CALM3 or CALM1 | -
MAR09489 | [phosphorylase A] + 4 H2O → 2 [phosphorylase B] + 4 H+ + 4 Pi | cytosol | 3.1.3.17 | - | -
MAR09493 | MAM00190c + ATP → [myosin light chain]-phosphate + ADP | cytosol | 2.7.11.18 | MYLK or MYLK2 or OBSL1 or MYLK3 or MYLK4 | - Closed in the default model.
MAR09494 | [myosin light chain]-phosphate + H2O → MAM00190c + H+ + Pi | cytosol | 3.1.3.53 | - | - Closed in the default model.
MAR09516 | [pyruvate dehydrogenase (acetyl transferring)]-phosphate + H2O → [pyruvate dehydrogenase (acetyl transferring)] + Pi | cytosol | 3.1.3.43 | PDP1 or PDP2 | -
MAR09517 | [pyruvate dehydrogenase (acetyl transferring)] + ATP → [pyruvate dehydrogenase (acetyl transferring)]-phosphate + ADP + H+ | cytosol | 2.7.11.2 | PDK4 or PDK2 or PDK3 or PDK1 | -
MAR09577 | [protein] + ATP → ADP + phosphoprotein | cytosol | 2.7.11.1, 2.7.11.8, 2.7.11.9, 2.7.11.10, 2.7.11.11, 2.7.11.12, 2.7.11.13, 2.7.11.17, 2.7.11.21, 2.7.11.22, 2.7.11.24, 2.7.11.25, 2.7.11.30, 2.7.12.1, 2.7.12.2 | (TGFBR1 and TGFBR2) or (IKBKB and CHUK) or (TRPM7 and TRPM6) or (CSNK2A2 and CSNK2A1) or (CDK8 and CDK19) or (RAF1 and BRAF) or CAMKK1 or PRKAR2B or MAP3K14 or MAP3K9 or CDKL3 or MARK4 or CDKL5 or CAMK1G or CDK11A or DYRK4 or MAP4K3 or MAP4K5 or CLK1 or PRKCH or VRK2 or MAP2K3 or DAPK2 or TRIO or MAPK9 or EIF2AK2 or CDK14 or CAMK2B or RIOK2 or CDK17 or WNK1 or HIPK2 or PKN2 or MAP2K4 or SLK or PRKCQ or CDK13 or PRKCZ or ROCK1 or MAST4 or MAPK6 or TESK2 or CSNK2A2 or CAMK2A or MAP4K4 or RPS6KA2 or MYO3B or PRKACA or RPS6KA6 or SPEG or MARK2 or STK10 or MAP3K13 or NUAK1 or MARK3 or MAP2K7 or PAK3 or ARAF or MKNK1 or MOK or STK17B or ULK2 or MAP3K4 or MAST2 or EIF2AK1 or NLK or AURKA or MAPKAPK5 or IRAK3 or MAP3K20 or MAP3K1 or MYO3A or SRPK1 or CDC7 or MAST3 or MKNK2 or MAPK1 or CDKL1 or VRK1 or RPS6KA5 or SGK2 or STK4 or CSNK2A1 or PAK5 or RIOK3 or PIM2 or CDK16 or STK24 or MAPK3 or SGK3 or RIPK2 or STK3 or MAP4K1 or DMPK or VRK3 or AURKC or DYRK1B or AKT2 or PRKD2 or MAST1 or CDK6 or PRKAG2 or LIMK1 or TESK1 or MAPK8 or BMPR1A or MAP3K8 or RPS6KB1 or PRKAR1A or MAP2K6 or MAPK10 or HIPK3 or CAMKK2 or MAK or MAPK14 or STK38 or CILK1 or PRP4K or TTK or CERT1 or CLK4 or CSNK1A1 or PRKAR2A or NEK11 or MAPKAPK3 or ACVR2B or NEK4 or ACVR1 or STK16 or PASK or STK25 or PRKD3 or AAK1 or MARK1 or AKT3 or CDK18 or NEK2 or RPS6KA1 or STK11 or SGK1 or NEK6 or NEK9 or MASTL or ACVR2A or CIT or PKN1 or CDK2 or ACVR1C or RIOK1 or GTF2F1 or STK35 or WNK4 or PRKCG or MAP2K2 or DYRK2 or PKMYT1 or EIF2AK4 or RIPK3 or PRKCSH or STK33 or PAK4 or MAP3K10 or PNCK or LATS1 or PRKAB2 or PRKAA1 or DSTYK or DCLK1 or CSNK1G2 or CDK7 or IRAK2 or CAMK1 or ROCK2 or ERN2 or STK26 or TAOK3 or SRPK2 or MAP3K7 or AMHR2 or CDK4 or ACVR1B or NEK3 or RPS6KC1 or CDK9 or PIM1 or RIPK1 or NEK1 or MAP2K5 or PAK6 or CDK15 or PRKG2 or BMPR1B or BMP2K or CDKL2 or ACVRL1 or MAP3K12 or TSSK4 or ULK3 or PDPK1 or MINK1 or CSNK1D or MAPK4 or HUNK or AKT1 or PLK4 or MAP3K6 or PRKACB or DYRK3 or MAP3K21 or CDC42BPA or CAMK2D or PLK2 or MYLK4 or TLK2 or CASK or TAF1 or PSKH2 or CAMK2G or PAK1 or ATM or CHEK1 or TAOK2 or LATS2 or CSNK1G3 or NEK7 or UHMK1 or CAMK4 or STK32B or PRKCA or LRRK1 or TNIK or TTN or CDK20 or MAPK13 or BUB1B or SMG1 or DYRK1A or PINK1 or PSKH1 or KALRN or PKN3 or BRSK1 or TAOK1 or SIK3 or NEK8 or RPS6KA4 or PRKAA2 or TSSK3 or MAPKAPK2 or HIPK1 or STK36 or NUAK2 or PRKCI or SNRK or PRKCD or STK17A or CDK5 or FASTK or PRKACG or WNK2 or MELK or STK32C or ILK or WEE1 or MAPK7 or PRKCB or PLK1 or CDK12 or DAPK3 or ULK4 or MAP4K2 or PBK or MLKL or MAP2K1 or CSNK1G1 or STK32A or BUB1 or MAP3K2 or SIK2 or CDK1 or DCLK2 or PRKCE or CDC42BPG or EIF2AK3 or TP53RK or MOS or OXSR1 or MAP3K11 or PLK3 or BRSK2 or ATR or RPS6KB2 or CLK2 or ULK1 or RPS6KA3 or TSSK6 or ERN1 or GAK or AURKB or CLK3 or CSNK1A1L or PAK2 or MAP3K15 or MAPK15 or LMTK1 or LIMK2 or CAMK1D or RIPK4 or TBK1 or CHEK2 or PRKX or IRAK1 or PRKD1 or SRPK3 or CDK10 or MAPK11 or PRKG1 or BCR or MAPK12 or PRKAR1B or SBK1 or LRRK2 or STK31 or PIK3R4 or WNK3 or DAPK1 or NEK5 or MAP3K5 or IRAK4 or PIM3 or TLK1 or STK39 or CDC42BPB or MAP3K3 or BMPR2 or WHR1 or CSNK2B or CDKL4 or TSSK2 or STK38L or TSSK1B or CSNK1E or WEE2 or CDK11B or CDK3 or PRKDC or IKBKE | - Closed in the default model.
MAR09578 | H2O + phosphoprotein → [protein] + H+ + Pi | cytosol | 3.1.3.16 | (PPP3CA and PPP3R1) or (PPP2R1A and PPP2CA) or (PPP2CB and PPP2R1A and PPP2R2A) or PPP5C or PHLPP2 or CTDP1 or PPP2R3A or PPP2R2C or DUSP13B or DUSP12 or PHLPP1 or SSH1 or PPEF1 or PPM1F or CDKN3 or PPM1A or PPP3CB or DUSP3 or PTPMT1 or DUSP16 or EPM2A or DUSP22 or PPM1G or PPP6C or PPP1R3C or DUSP1 or DUSP4 or PPP3CC or RPAP2 or STYXL1 or DUSP9 or PPP1R1B or ILKAP or DUSP26 or PPP1R1A or PPP2R1B or PPM1B or DUSP5 or DUSP6 or SSH2 or DUSP10 or DUSP11 or CTDSP1 or CTDSPL or DUSP15 or PPP4C or PPP1R3A or PPEF2 or PPP2R2B or DUSP2 or DUSP23 or SSU72 or DUSP19 or PPM1K or DUSP7 or PPM1M or UBLCP1 or DUSP18 or PPP2R3B or PPM1D or PPP1CA or SSH3 or PPM1E or CTDSP2 or PPP1R2 or DUSP8 or PPP1CC or PPP3R2 or DUSP28 or DUSP29 or DUSP21 or STYXL2 or PPP1CB or PGAM5 or DUSP14 | - Closed in the default model.